Fructose and mannose metabolism in Bacteroides thetaiotaomicron
Subsystem of 818.23 (emmamglass/PATHGENN), a genome-scale metabolic model of Bacteroides thetaiotaomicron. It holds 20 reactions and 35 genes.
The model file names no subsystems; reactions are grouped by the subsystem or pathway that their identifiers have in BiGG, VMH, KEGG or MetaCyc, so a group may be only a fragment of its pathway.
Gene identifiers with a prefix, such as btho:Btheta7330_02054, appear to be sequence matches in KEGG and can belong to other species.

- GTP + D-Mannose1-phosphate -> PPi + GDP-mannose in the cytosol. Mannose-1-Phosphate Guanylyltransferase (EC 2.7.7.13), encoded by btho:Btheta7330_02054 or bth:BT_2781 or ppn:Palpr_3049 or ful:C4N20_04100.
- GDP-mannose -> GDP-4-dehydro-D-rhamnose + H2O in the cytosol. GDP-D-mannose 4,6-dehydratase (EC 4.2.1.47), encoded by btho:Btheta7330_02856.
- NADPH + H+ + GDP-4-dehydro-D-rhamnose <-> GDP-L-fucose + NADP in the cytosol. GDP-L-fucose synthase (EC 1.1.1.271), encoded by bth:BT_1225.
- D-fructose-1-phosphate <-> D-Glyceraldehyde + Glycerone-phosphate in the cytosol. D-Fructose 1-phosphate D-glyceraldehyde-3-phosphate-lyase (EC 4.1.2.13), encoded by bth:BT_1659 or btho:Btheta7330_01634 or bth:BT_1691.
- L-Fuculose1-phosphate <-> L-Lactaldehyde + Glycerone-phosphate in the cytosol. L-Fuculose-1-Phosphate Lactaldehyde-Lyase (EC 4.1.2.17), encoded by mer:MMINT_16520.
- L-Rhamnulose 1-phosphate <-> Glycerone-phosphate + L-Lactaldehyde in the cytosol. L-Rhamnulose-1-phosphate lactaldehyde-lyase (EC 4.1.2.19), encoded by bth:BT_3766.
- D-Mannose1-phosphate <-> D-mannose-6-phosphate in the cytosol. D-Mannose 6-phosphate 1,6-phosphomutase (EC 5.4.2.8), encoded by btho:Btheta7330_00542.
- D-mannose-6-phosphate <-> 6-O-phosphonato-beta-D-fructofuranose in the cytosol. D-mannose-6-phosphate aldose-ketose-isomerase (EC 5.3.1.8), encoded by bth:BT_0373 or nsp:BMF81_03155.
- ATP + D-Fructose <-> ADP + H+ + 6-O-phosphonato-beta-D-fructofuranose in the cytosol. ATP:D-fructose 6-phosphotransferase (EC 2.7.1.1, 2.7.1.4), encoded by bth:BT_2430 or bme:BMEI1779 or bth:BT_1757 or bth:BT_3305.
- PPi + 6-O-phosphonato-beta-D-fructofuranose <-> Phosphate + H+ + 1,6-di-O-phosphonato-beta-D-fructofuranose in the cytosol. Diphosphate:Beta-D-Fructose-6-Phosphate 1-Phosphotransferase (EC 2.7.1.90), encoded by bth:BT_3356 or btho:Btheta7330_03070.
- ATP + D-Mannose <-> ADP + H+ + D-mannose-6-phosphate in the cytosol. ATP:D-mannose 6-phosphotransferase (EC 2.7.1.1, 2.7.1.7), encoded by bth:BT_2430.
- NAD + Sorbitol <-> NADH + H+ + D-Fructose in the cytosol. D-Glucitol:NAD+ 2-oxidoreductase (EC 1.1.1.124, 1.1.1.138, 1.1.1.14), encoded by pbs:Plabr_2347 or fpla:A4U99_17895.
- Levan + H2O <-> D-Fructose in the cytosol. beta-D-Fructan fructohydrolase (EC 3.2.1.80), encoded by marf:CJ739_2575 or bth:BT_1759 or btho:Btheta7330_01249 or shg:Sph21_4784.
- ALPHA-D-GLUCOSE <-> D-Fructose in the cytosol. alpha-D-Glucose aldose-ketose-isomerase (EC 5.3.1.5), encoded by btho:Btheta7330_02416.
- D-Allose 6-phosphate <-> Allulose 6-phosphate in the cytosol. D-Allose-6-Phosphate Aldose-Ketose-Isomerase (EC 5.3.1.-), encoded by pcay:FRD00_24375 or bth:BT_0346.
- L-Fucose + ATP <-> L-Fucose 1-phosphate + ADP + H+ in the cytosol. ATP:6-deoxy-L-galactose 1-phosphotransferase (EC 2.7.1.52), encoded by sus:Acid_0569.
- L-Fucose <-> L-Fuculose in the cytosol. L-Fucose Aldose-Ketose-Isomerase (EC 5.3.1.25, 5.3.1.3), encoded by btho:Btheta7330_01956.
- alpha-L-Rhamnose <-> L-Rhamnulose in the cytosol. L-Rhamnose ketol-isomerase (EC 5.3.1.14), encoded by bth:BT_3764.
- ATP + L-Rhamnulose <-> ADP + H+ + L-Rhamnulose 1-phosphate in the cytosol. ATP:L-rhamnulose 1-phosphotransferase (EC 2.7.1.5), encoded by bth:BT_1275 or bth:BT_3763.
- NAD + L-Fucose <-> L-Fucono-1,5-lactone + NADH + H+ in the cytosol. L-fucose:NAD+ 1-oxidoreductase (EC 1.1.1.122), encoded by sof:NCTC11214_00914.